EMBL GEMs Paenibacillus barengoltzii G22: Transport, extracellular
Organism: Paenibacillus barengoltzii G22
28 reactions and 26 genes.
The model file names no subsystems; reactions are grouped by the subsystem or pathway that their identifiers have in BiGG, VMH, KEGG or MetaCyc, so a group may be only a fragment of its pathway.

- 4-Aminobutanoate [extracellular space] + H+ [extracellular space] <=> 4-Aminobutanoate [cytosol] + H+ [cytosol]. 4 aminobutyrate reversible transport in via proton symport, encoded by C812_RS13110.
- Acetaldehyde [extracellular space] <=> Acetaldehyde [cytosol]. Acetaldehyde reversible transport, spontaneous (no gene).
- L-Arginine [extracellular space] + H+ [extracellular space] => L-Arginine [cytosol] + H+ [cytosol]. L arganine reversible transport via proton symport, encoded by C812_RS09975 or C812_RS13110.
- 1,5-Diaminopentane [cytosol] + H+ [extracellular space] + L-Lysine [extracellular space] => H+ [cytosol] + L-Lysine [cytosol] + 1,5-Diaminopentane [extracellular space]. Lysine/Cadaverine antiporter, no gene assigned.
- CO2 [extracellular space] <=> CO2 [cytosol]. CO2 transporter via diffusion, spontaneous (no gene).
- ATP [cytosol] + H2O [cytosol] + Meso-2,6-Diaminoheptanedioate [extracellular space] => Meso-2,6-Diaminoheptanedioate [cytosol] + ADP [cytosol] + H+ [cytosol] + Phosphate [cytosol]. M-diaminopimelic acid ABC transport, no gene assigned.
- ATP [cytosol] + H2O [cytosol] + Deoxyribose [extracellular space] => ADP [cytosol] + H+ [cytosol] + Phosphate [cytosol] + Deoxyribose [cytosol]. Deoxyribose transport via ABC system, encoded by rbsB and C812_RS19880 and C812_RS19885 and rbsD.
- Ethanolamine [extracellular space] <=> Ethanolamine [cytosol]. Ethanolamine transport via diffusion  extracellular, no gene assigned.
- L-Fucose [extracellular space] + H+ [extracellular space] <=> L-Fucose [cytosol] + H+ [cytosol]. L-fucose transport via proton symport, no gene assigned.
- Guanine [extracellular space] + H+ [extracellular space] => Guanine [cytosol] + H+ [cytosol]. Guanine reversible transport via proton symport, encoded by C812_RS15045 or C812_RS19065.
- H2O [extracellular space] <=> H2O [cytosol]. H2O transport via diffusion, spontaneous (no gene).
- Hydrogen sulfide [extracellular space] <=> Hydrogen sulfide [cytosol]. H2St, spontaneous (no gene).
- H+ [extracellular space] + Hypoxanthine [extracellular space] => H+ [cytosol] + Hypoxanthine [cytosol]. Hypoxanthine reversible transport via proton symport, encoded by C812_RS15045 or C812_RS19065.
- H+ [extracellular space] + Potassium [extracellular space] => H+ [cytosol] + Potassium [cytosol]. Potassium reversible transport  via proton symport, encoded by C812_RS01430 or (C812_RS01430 and C812_RS01760).
- Sodium [cytosol] + H+ [extracellular space] => H+ [cytosol] + Sodium [extracellular space]. Sodium proton antiporter  HNA is 11, encoded by C812_RS15795 or C812_RS16995 or C812_RS17000 or WP_016313894.1 or C812_RS17010 or C812_RS17015 or C812_RS17020 or C812_RS19800 or mnhG.
- Nicotinamide [extracellular space] => Nicotinamide [cytosol]. Nicotinamide acid uptake, no gene assigned.
- Ammonium [extracellular space] <=> Ammonium [cytosol]. Ammonia reversible transport, encoded by C812_RS11010 (can also be spontaneous).
- O2 [extracellular space] <=> O2 [cytosol]. O2 transport  diffusion, spontaneous (no gene).
- H+ [extracellular space] + Phosphate [extracellular space] <=> H+ [cytosol] + Phosphate [cytosol]. Phosphate reversible transport via symport, encoded by C812_RS14615.
- H+ [extracellular space] + (R)-Pantothenate [extracellular space] <=> H+ [cytosol] + (R)-Pantothenate [cytosol]. Pantothenate reversible transport via proton symport, encoded by C812_RS14310.
- H+ [extracellular space] + L-Proline [extracellular space] <=> H+ [cytosol] + L-Proline [cytosol]. L proline reversible transport via proton symport, encoded by C812_RS09965.
- Sodium [extracellular space] + L-Serine [extracellular space] => Sodium [cytosol] + L-Serine [cytosol]. L-serine via sodium symport, encoded by sstT.
- 2 Sodium [extracellular space] + Sulfate [extracellular space] => 2 Sodium [cytosol] + Sulfate [cytosol]. SO4t4 2, encoded by C812_RS01345.
- Spermidine [cytosol] + H+ [extracellular space] => H+ [cytosol] + Spermidine [extracellular space]. Spermidine transport out via proton antiport, encoded by C812_RS07000.
- H+ [extracellular space] + Succinate [extracellular space] <=> H+ [cytosol] + Succinate [cytosol]. Succinate transport via proton symport, no gene assigned.
- H+ [extracellular space] + Thiamin [extracellular space] => H+ [cytosol] + Thiamin [cytosol]. Thiamine transport in via proton symport, no gene assigned.
- Sodium [extracellular space] + L-Threonine [extracellular space] => Sodium [cytosol] + L-Threonine [cytosol]. L-threonine  via sodium symport, encoded by sstT.
- Urea [extracellular space] <=> Urea [cytosol]. Urea transport via facilitate diffusion, no gene assigned.